One subsystem of SRR22360821_bin.11 (ParkinsonLab/Chicken_microbiome), a genome-scale metabolic model of an organism or community that the file does not name: 12 reactions and 1 gene.

- NADP + R-3-hydroxypalmitoyl-acyl-carrierprotein- <=> H+ + NADPH + 3-oxohexadecanoyl-acp in the cytosol. (3R)-3-Hydroxypalmitoyl-[acyl-carrier-protein]:NADP+ oxidoreductase (EC 1.1.1.100), encoded by k141_39341_891_160.
- NADP + D-3-Hydroxyhexanoyl-[acp] <=> H+ + NADPH + 3-Oxohexanoyl-[acp] in the cytosol. (3R)-3-Hydroxyhexanoyl-[acyl-carrier-protein]:NADP+ oxidoreductase (EC 1.1.1.100), encoded by k141_39341_891_160.
- H+ + NADPH + 3-oxodecanoyl-acp => NADP + (R)-3-Hydroxydecanoyl-[acyl-carrier protein] in the cytosol. (3R)-3-Hydroxydecanoyl-[acyl-carrier-protein]:NADP+ oxidoreductase (EC 1.1.1.100), encoded by k141_39341_891_160.
- NADP + (R)-3-Hydroxybutanoyl-[acyl-carrier protein] <=> H+ + NADPH + Acetoacetyl-ACP in the cytosol. (3R)-3-Hydroxybutanoyl-[acyl-carrier protein]:NADP+ oxidoreductase (EC 1.1.1.100), encoded by k141_39341_891_160.
- NADP + D-3-Hydroxydodecanoyl-[acp] <=> H+ + NADPH + 3-oxododecanoyl-acp in the cytosol. (3R)-3-Hydroxydodecanoyl-[acyl-carrier-protein]:NADP+ oxidoreductase (EC 1.1.1.100), encoded by k141_39341_891_160.
- NADP + (R)-3-Hydroxyoctanoyl-[acyl-carrier protein] <=> H+ + NADPH + 3-oxooctanoyl-acp in the cytosol. (3R)-3-Hydroxyoctanoyl-[acyl-carrier-protein]:NADP+ oxidoreductase (EC 1.1.1.100), encoded by k141_39341_891_160.
- NADP + HMA <=> H+ + NADPH + 3-oxotetradecanoyl-acp in the cytosol. (3R)-3-Hydroxytetradecanoyl-[acyl-carrier-protein]:NADP+ oxidoreductase (EC 1.1.1.100), encoded by k141_39341_891_160.
- H+ + NADPH + 3-oxo-cis-dodec-5-enoyl-[acyl-carrier protein] <=> NADP + (R)-3-hydroxy-cis-dodec-5-enoyl-[acyl-carrier protein] in the cytosol. 3-oxoacyl-[acyl-carrier-protein] reductase (n-C12:1) (EC 1.1.1.100), encoded by k141_39341_891_160.
- H+ + NADPH + 3-oxo-cis-myristol-7-eoyl-[acyl-carrier protein] <=> NADP + (R)-3-hydroxy-cis-myristol-7-eoyl-[acyl-carrier protein] in the cytosol. 3-oxoacyl-[acyl-carrier-protein] reductase (n-C14:1) (EC 1.1.1.100), encoded by k141_39341_891_160.
- H+ + NADPH + 3-oxo-cis-palm-9-eoyl-[acyl-carrier protein] <=> NADP + (R)-3-hydroxy-cis-palm-9-eoyl-[acyl-carrier protein] in the cytosol. 3-oxoacyl-[acyl-carrier-protein] reductase (n-C16:1) (EC 1.1.1.100), encoded by k141_39341_891_160.
- H+ + NADPH + 3-Oxooctadecanoyl-[acyl-carrier protein] <=> NADP + R-3-Hydroxyoctadecanoyl-acyl-carrierprotein- in the cytosol. 3-oxoacyl-[acyl-carrier-protein] reductase (n-C18:0) (EC 1.1.1.100), encoded by k141_39341_891_160.
- H+ + NADPH + 3-oxo-cis-vacc-11-enoyl-[acyl-carrier protein] <=> NADP + (R)-3-hydroxy-cis-vacc-11-enoyl-[acyl-carrier protein] in the cytosol. 3-oxoacyl-[acyl-carrier-protein] reductase (n-C18:1) (EC 1.1.1.100), encoded by k141_39341_891_160.

Subsystem: PWY-8427